CL_bin_2_pep (JianfengLiu1/Biohydrogen_GEMs_iMeta): Propanoate metabolism
Organism: an organism or community that the file does not name
4 reactions and 3 genes.
The model file names no subsystems; reactions are grouped by the subsystem or pathway that their identifiers have in BiGG, VMH, KEGG or MetaCyc, so a group may be only a fragment of its pathway.

reaction | equation | compartment | EC | gene rule | PMID
ACS2: Acetyl-CoA synthase (propionate) | ATP + CoA + Propionate (n-C3:0) => AMP + Propanoyl-CoA + Diphosphate | cytosol | 6.2.1.17 | CL_bin_2_GM000054 | -
PACPT_1 | CoA + Propionyladenylate <=> AMP + Propanoyl-CoA | cytosol | - | CL_bin_2_GM000138 | -
PPCOAC: Propionyl-CoA carboxylase | ATP + Bicarbonate + Propanoyl-CoA => ADP + H+ + (S)-Methylmalonyl-CoA + Phosphate | cytosol | 6.4.1.3 | CL_bin_2_GM000752 | -
APAT_1 | ATP + Propionate (n-C3:0) <=> Propionyladenylate + Diphosphate | cytosol | - | CL_bin_2_GM000138 | -